AGORA2 Salmonella enterica subsp enterica serovar Enteritidis str 596866 70: Pentose and glucuronate interconversions
Organism: Salmonella enterica subsp enterica serovar Enteritidis str 596866 70
16 reactions and 19 genes.

1. arabinose-5-phosphate isomerase (A5PISO), EC 5.3.1.13
   D-ribulose 5-phosphate(2-) <-> D-Arabinose 5-phosphate  (cytosol)
   Genes: SEEE6670_RS31635

2. altronate hydrolase (ALTRH), EC 4.2.1.7
   D-Altronate -> 2-Dehydro-3-deoxy-D-gluconate + Water  (cytosol)
   Genes: SEEE6670_RS44165

3. 2-dehydro-3-deoxygluconokinase (DDGLK), EC 2.7.1.178, 2.7.1.45
   2-Dehydro-3-deoxy-D-gluconate + ATP -> 2-Dehydro-3-deoxy-D-gluconate 6-phosphate + ADP + proton  (cytosol)
   Genes: SEEE6670_RS27650

4. L-arabinose isomerase (ARAI), EC 5.3.1.4
   L-arabinose <-> L-Ribulose  (cytosol)
   Genes: SEEE6670_RS26960

5. glucuronate isomerase (D-glucuronate) (GUI1), EC 5.3.1.12
   D-glucuronate <-> D-Fructuronate  (cytosol)
   Genes: SEEE6670_RS30770

6. Mannonate oxidoreductase (MANAO), EC 1.1.1.57
   D-Mannonate + Nicotinamide adenine dinucleotide <-> D-Fructuronate + proton + Nicotinamide adenine dinucleotide - reduced  (cytosol)
   Genes: SEEE6670_RS30505 or SEEE6670_RS30765 or SEEE6670_RS35945

7. glucuronate isomerase (D-galacturonate) (GUI2), EC 5.3.1.12
   D-Galacturonate <-> D-Tagaturonate  (cytosol)
   Genes: SEEE6670_RS30770

8. 3-keto-L-gulonate 6-phosphate decarboxylase (KG6PDC), EC 4.1.1.85
   3-keto-L-gulonate-6-phosphate + proton -> Carbon dioxide + L-Xylulose 5-phosphate  (cytosol)
   Genes: SEEE6670_RS28910

9. L-ribulose-5-phosphate 3-epimerase (RB5PE), EC 5.1.3.22, 5.-.-.-
   L-Ribulose 5-phosphate <-> L-Xylulose 5-phosphate  (cytosol)
   Genes: 910415.3.1053_37.peg or 910415.3.1815_38.peg or 910415.3.2656_38.peg or 910415.3.916_38.peg

10. Lacaldehyde reductase (R-propane-1,2-diol forming), NADPH (LCARRy), EC 1.1.1.21
   proton + (R)-lactaldehyde + Nicotinamide adenine dinucleotide phosphate - reduced <-> (R)-propane-1,2-diol + Nicotinamide adenine dinucleotide phosphate  (cytosol)
   Genes: SEEE6670_RS38530

11. D-mannonate hydrolyase (MNNH), EC 4.2.1.8
   D-Mannonate -> 2-Dehydro-3-deoxy-D-gluconate + Water  (cytosol)
   Genes: SEEE6670_RS30760

12. L-ribulose-phosphate 4-epimerase (RBP4E), EC 5.1.3.4
   L-Ribulose 5-phosphate <-> D-xylulose 5-phosphate(2-)  (cytosol)
   Genes: SEEE6670_RS26955

13. Rhamnulokinase (RMK2), EC 2.7.1.5
   ATP + L-xylulose <-> ADP + proton + L-Xylulose 1-phosphate  (cytosol)
   Genes: SEEE6670_RS32310

14. xylose isomerase (XYLI1), EC 5.3.1.5
   aldehydo-D-xylose <-> D-xylulose  (cytosol)
   Genes: SEEE6670_RS27390

15. 3-Dehydro-L-gulonate:NAD+ 2-oxidoreductase (3DGUR), EC 1.1.1.130
   3-dehydro-L-gulonate + Nicotinamide adenine dinucleotide phosphate <-> (4R,5S)-4,5,6-trihydroxy-2,3-dioxohexanoate + proton + Nicotinamide adenine dinucleotide phosphate - reduced  (cytosol)
   Genes: SEEE6670_RS27355

16. 2,3 dioxo-L-gulonate reductase (DOGULNR), EC 1.1.1.-
   (4R,5S)-4,5,6-trihydroxy-2,3-dioxohexanoate + proton + Nicotinamide adenine dinucleotide - reduced -> 3-dehydro-L-gulonate + Nicotinamide adenine dinucleotide  (cytosol)
   Genes: SEEE6670_RS27355